KBase model GCF_000214155.1: Phenylalanine metabolism
Organism: Mycobacterium sinensis
8 reactions and 10 genes.
The model file names no subsystems; reactions are grouped by the subsystem or pathway that their identifiers have in BiGG, VMH, KEGG or MetaCyc, so a group may be only a fragment of its pathway.

- H2O + H+ + 2-Phenylacetamide ⇌ NH3 + PACT in the cytosol. 2-phenylacetamide amidohydrolase (EC 3.5.1.4), encoded by JDM601_RS02330.
- NADH + O2 + H+ + Melilotate → H2O + NAD + 2,3-Dihydroxyphenylpropanoate in the cytosol. 3-(2-hydroxyphenyl)propanoate,NADH2:oxygen oxidoreductase(3-hydroxylating) (EC 1.14.13.4), encoded by JDM601_RS05705.
- NAD + 4 H+ + (3S)-3-Hydroxyadipyl-CoA ⇌ NADH + 3-Oxoadipyl-CoA in the cytosol. (S)-3-hydroxyacyl-CoA:NAD+ oxidoreductase (EC 1.1.1.157, 1.1.1.35), encoded by JDM601_RS05670 and JDM601_RS02280 and JDM601_RS13280 and JDM601_RS03960.
- Pyruvate + Acetaldehyde ⇌ 4-Hydroxy-2-oxovalerate in the cytosol. 4-hydroxy-2-oxopentanoate pyruvate-lyase (acetaldehyde-forming) (EC 4.1.3.39), encoded by JDM601_RS18400.
- NADH + O2 + H+ + 3-Coumaric acid → H2O + NAD + 2,3-dihydroxicinnamic acid in the cytosol. (2E)-3-(3-hydroxyphenyl)prop-2-enoate,NADH:oxygen oxidoreductase (2-hydroxylating) (EC 1.14.13.127), encoded by JDM601_RS05705.
- H2O + Oxopent-4-enoate → 4-Hydroxy-2-oxovalerate in the cytosol. 2-oxopent-4-enoate hydratase (EC 4.2.1.80), encoded by JDM601_RS18410.
- NADH + O2 + H+ + Dihydro-3-coumaric acid → H2O + NAD + 2,3-Dihydroxyphenylpropanoate in the cytosol. 3-(3-hydroxyphenyl)propanoate,NADH:oxygen oxidoreductase (2-hydroxylating) (EC 1.14.13.127), encoded by JDM601_RS05705.
- 2-Oxoglutarate + L-Phenylalanine ⇌ L-Glutamate + Phenylpyruvate in the cytosol. L-Phenylalanine:2-oxoglutarate aminotransferase (EC 2.6.1.1, 2.6.1.5, 2.6.1.57), encoded by JDM601_RS20230 and JDM601_RS10820.

Genes: JDM601_RS02330, JDM601_RS05705, JDM601_RS05670, JDM601_RS02280, JDM601_RS13280, JDM601_RS03960, JDM601_RS18400, JDM601_RS18410, JDM601_RS20230, JDM601_RS10820